Cardiolipin Biosynthesis CL(11:0/a-13:0/i-15:0/20:0) (SMP0185986)

Organism: Homo sapiens
Category: Metabolite Pathway / Metabolic

Description:
Cardiolipin (CL) is an important component of the inner mitochondrial membrane where it constitutes about 20% of the total lipid composition. It is essential for the optimal function of numerous enzymes that are involved in mitochondrial energy metabolism (Wikipedia). Cardiolipin biosynthesis occurs mainly in the mitochondria, but there also exists an alternative synthesis route for CDP-diacylglycerol that takes place in the endoplasmic reticulum. This second route may supplement this pathway. All membrane-localized enzymes are coloured dark green in the image. First, dihydroxyacetone phosphate (or glycerone phosphate) from glycolysis is used by the cytosolic enzyme glycerol-3-phosphate dehydrogenase [NAD(+)] to synthesize sn-glycerol 3-phosphate. Second, the mitochondrial outer membrane enzyme glycerol-3-phosphate acyltransferase esterifies an acyl-group to the sn-1 position of sn-glycerol 3-phosphate to form 1-acyl-sn-glycerol 3-phosphate (lysophosphatidic acid or LPA). Third, the enzyme 1-acyl-sn-glycerol-3-phosphate acyltransferase converts LPA into phosphatidic acid (PA or 1,2-diacyl-sn-glycerol 3-phosphate) by esterifying an acyl-group to the sn-2 position of the glycerol backbone. PA is then transferred to the inner mitochondrial membrane to continue cardiolipin synthesis. Fourth, magnesium-dependent phosphatidate cytidylyltransferase catalyzes the conversion of PA into CDP-diacylglycerol. Fifth, CDP-diacylglycerol--glycerol-3-phosphate 3-phosphatidyltransferase synthesizes phosphatidylglycerophosphate (PGP). Sixth, phosphatidylglycerophosphatase and protein-tyrosine phosphatase dephosphorylates PGP to form phosphatidylglycerol (PG). Last, cardiolipin synthase catalyzes the synthesis of cardiolipin by transferring a phosphatidyl group from a second CDP-diacylglycerol to PG. It requires a divalent metal cation cofactor.

Reactions among these elements:
1. Dihydroxyacetone phosphate + NADH => Glycerol 3-phosphate + NAD; enzyme: Glycerol-3-phosphate dehydrogenase [NAD(+)], cytoplasmic (GPD1)

Proteins:
Glycerol-3-phosphate dehydrogenase [NAD(+)], cytoplasmic (GPD1, P21695); 1-Acyl-sn-glycerol-3-phosphate acyltransferase epsilon (AGPAT5, Q9NUQ2); Phosphatidate cytidylyltransferase 2 (CDS2, O95674); CDP-diacylglycerol--glycerol-3-phosphate 3-phosphatidyltransferase, mitochondrial (PGS1, Q32NB8); Phosphatidylglycerophosphatase and protein-tyrosine phosphatase 1 (PTPMT1, Q8WUK0); Cardiolipin synthase (CRLS1, Q9UJA2); Glycerol-3-phosphate acyltransferase

Genes in the diagram:
GPAM

Metabolites:
Anteisotridecanoyl-CoA; Coenzyme A; Cytidine monophosphate; Cytidine triphosphate; Dihydroxyacetone phosphate; Glycerol 3-phosphate; Hydrogen Ion; NAD; NADH; PG(16:0/16:0); Phosphate; Pyrophosphate; Undecanoyl-CoA; Water

References:
PMID 16678169, PMID 21173190, PMID 22409430, PMID 16460752, PMID 24549054, PMID 7772607, PMID 14702039, PMID 17974005